GCA_000026225.1 (dienerlab/2026_strain_course): palmitoleate biosynthesis III (cyanobacteria)
Organism: an organism or community that the file does not name
17 reactions and 2 genes.

1. Acyl-CoA:2-acyl-sn-glycerol-3-phosphate O-acyltransferase (rxn06141_c0), EC 2.3.1.51
   Acyl-CoA + 2-Acyl-sn-glycerol 3-phosphate → H+ + CoA + 1,2-diacyl-sn-glycerol 3-phosphate  (cytosol)
   Genes: CU928158_2_2818 or CU928158_2_3436
   KEGG R02242; MetaNetX MNXR107401

2. 1-tetradecanoyl-sn-glycerol 3-phosphate O-acyltransferase (n-C12:0) (rxn08083_c0), EC 2.3.1.51
   H+ + Dodecanoyl-ACP + 1-dodecanoyl-sn-glycerol 3-phosphate → ACP + 1,2-didodecanoyl-sn-glycerol 3-phosphate  (cytosol)
   Genes: CU928158_2_2818 or CU928158_2_3436

3. 1-tetradecanoyl-sn-glycerol 3-phosphate O-acyltransferase (n-C14:0) (rxn08084_c0), EC 2.3.1.51
   H+ + Myristoyl-ACP + 1-tetradecanoyl-sn-glycerol 3-phosphate ⇌ ACP + 1,2-ditetradecanoyl-sn-glycerol 3-phosphate  (cytosol)
   Genes: CU928158_2_2818 or CU928158_2_3436
   MetaNetX MNXR120588

4. 1-tetradec-7-enoyl-sn-glycerol 3-phosphate O-acyltransferase (n-C14:1) (rxn08085_c0), EC 2.3.1.51
   Tetradecenoyl-ACP + 1-tetradec-7-enoyl-sn-glycerol 3-phosphate → ACP + 1,2-ditetradec-7-enoyl-sn-glycerol 3-phosphate  (cytosol)
   Genes: CU928158_2_2818 or CU928158_2_3436

5. 1-hexadecanoyl-sn-glycerol 3-phosphate O-acyltransferase (n-C16:0) (rxn08086_c0), EC 2.3.1.51
   Palmitoyl-ACP + 1-hexadecanoyl-sn-glycerol 3-phosphate → ACP + 1,2-dihexadecanoyl-sn-glycerol 3-phosphate  (cytosol)
   Genes: CU928158_2_2818 or CU928158_2_3436

6. 1-hexadec-7-enoyl-sn-glycerol 3-phosphate O-acyltransferase (n-C16:1) (rxn08087_c0), EC 2.3.1.51
   Hexadecenoyl-ACP + 1-hexadec-9-enoyl-sn-glycerol 3-phosphate → ACP + 1,2-dihexadec-9-enoyl-sn-glycerol 3-phosphate  (cytosol)
   Genes: CU928158_2_2818 or CU928158_2_3436

7. 1-octadecanoyl-sn-glycerol 3-phosphate O-acyltransferase (n-C18:0) (rxn08088_c0), EC 2.3.1.51
   H+ + Octadecanoyl-ACP + 1-octadecanoyl-sn-glycerol 3-phosphate → ACP + 1,2-dioctadecanoyl-sn-glycerol 3-phosphate  (cytosol)
   Genes: CU928158_2_2818 or CU928158_2_3436

8. 1-octadec-7-enoyl-sn-glycerol 3-phosphate O-acyltransferase (n-C18:1) (rxn08089_c0), EC 2.3.1.51
   Octadecenoyl-ACP + 1-octadec-11-enoyl-sn-glycerol 3-phosphate → ACP + 1,2-dioctadec-11-enoyl-sn-glycerol 3-phosphate  (cytosol)
   Genes: CU928158_2_2818 or CU928158_2_3436

9. palmitoyl-1-acylglycerol-3-phosphate O-acyltransferase (rxn10211_c0), EC 2.3.1.51
   Palmitoyl-CoA + 1-hexadecanoyl-sn-glycerol 3-phosphate → CoA + 1,2-dihexadecanoyl-sn-glycerol 3-phosphate  (cytosol)
   Genes: CU928158_2_2818 or CU928158_2_3436

10. myristoyl-1-acylglycerol-3-phosphate O-acyltransferase (rxn10212_c0), EC 2.3.1.51
   H+ + Myristoyl-CoA + 1-tetradecanoyl-sn-glycerol 3-phosphate → CoA + 1,2-ditetradecanoyl-sn-glycerol 3-phosphate  (cytosol)
   Genes: CU928158_2_2818 or CU928158_2_3436
   MetaNetX MNXR120587

11. stearoyl-1-acylglycerol-3-phosphate O-acyltransferase (rxn10213_c0), EC 2.3.1.51
   H+ + strcoa + 1-octadecanoyl-sn-glycerol 3-phosphate → CoA + 1,2-dioctadecanoyl-sn-glycerol 3-phosphate  (cytosol)
   Genes: CU928158_2_2818 or CU928158_2_3436

12. isoheptadecanoyl-1-acylglycerol-3-phosphate O-acyltransferase (rxn10214_c0), EC 2.3.1.51
   fa11coa + 1-isoheptadecanoyl-sn-glycerol 3-phosphate → H+ + CoA + 1,2-diisoheptadecanoyl-sn-glycerol 3-phosphate  (cytosol)
   Genes: CU928158_2_2818 or CU928158_2_3436

13. anteisoheptadecanoyl-1-acylglycerol-3-phosphate O-acyltransferase (rxn10215_c0), EC 2.3.1.51
   fa12coa + 1-anteisoheptadecanoyl-sn-glycerol 3-phosphate → H+ + CoA + 1,2-dianteisoheptadecanoyl-sn-glycerol 3-phosphate  (cytosol)
   Genes: CU928158_2_2818 or CU928158_2_3436

14. isotetradecanoyl-1-acylglycerol-3-phosphate O-acyltransferase (rxn10216_c0), EC 2.3.1.51
   fa1coa + 1-isotetradecanoyl-sn-glycerol 3-phosphate → H+ + CoA + 1,2-diisotetradecanoyl-sn-glycerol 3-phosphate  (cytosol)
   Genes: CU928158_2_2818 or CU928158_2_3436

15. isopentadecanoyl-1-acylglycerol-3-phosphate O-acyltransferase (rxn10217_c0), EC 2.3.1.51
   fa3coa + 1-isopentadecanoyl-sn-glycerol 3-phosphate → H+ + CoA + 1,2-diisopentadecanoyl-sn-glycerol 3-phosphate  (cytosol)
   Genes: CU928158_2_2818 or CU928158_2_3436

16. anteisopentadecanoyl-1-acylglycerol-3-phosphate O-acyltransferase (rxn10218_c0), EC 2.3.1.51
   fa4coa + 1-anteisopentadecanoyl-sn-glycerol 3-phosphate → H+ + CoA + 1,2-dianteisopentadecanoyl-sn-glycerol 3-phosphate  (cytosol)
   Genes: CU928158_2_2818 or CU928158_2_3436

17. isohexadecanoyl-1-acylglycerol-3-phosphate O-acyltransferase (rxn10219_c0), EC 2.3.1.51
   fa6coa + 1-isohexadecanoyl-sn-glycerol 3-phosphate → H+ + CoA + 1,2-diisohexadecanoyl-sn-glycerol 3-phosphate  (cytosol)
   Genes: CU928158_2_2818 or CU928158_2_3436

Genes: CU928158_2_2818, CU928158_2_3436